Cardiolipin Biosynthesis CL(12:0/15:1(11Z)/15:1(11Z)/18:1(11Z)) (SMP0006135, PW006933)

Organism: Saccharomyces cerevisiae
Category: Metabolite Pathway / Metabolic

Summary:
The biosynthesis of cardiolipin (CL) begins in the endoplasmic reticulum. Glycerone phosphate interacts with an NADPH resulting in the release of NADP and glycerol 3-phosphate. Glycerol 3-phosphate reacts with glycerol-3-phosphate O-acyltransferase resulting in the release of 1-acyl-sn-glycerol 3-phosphate (lysophosphatidic acid or LysoPA). The resulting compound reacts with an acyl-CoA via lysophosphatidate acyltransferase, resulting in the release of a phosphatidic acid (PA or 1,2-diacyl-sn-glycerol 3-phosphate). Phosphatidic acid is transported to the mitochondrial outer membrane. Once in, it gets transported into the mitochondrial inner membrane. The phosphatidic acid reacts with cytidine triphosphate through a phosphatidate cytidyltransferase resulting in the release of a CDP-diacylglycerol (CDP-DG). The resulting compound reacts with a glycerol 3-phosphate through a CDP-diacylglycerol-glycerol-3-phosphate 3-phosphatidyltransferase resulting in the release of cytidine monophosphate and phosphatidylglycerophosphate (PGP). PGP reacts with phosphatidylglycerophosphatase GEP4 resulting in the release of phosphatidylglycerol (PG). PG reacts with a CDP-DG through a cardiolipin synthase resulting in the release of CL and cytidine monophosphate. Cardiolipin remodelling begins with the removal of an acyl chain to form 1-monolysocardiolipin (1-MLCL) via the lipase Cld1p. This is followed by the enzyme Taz1p transferring an acyl chain from a phospholipid (e.g. phosphatidylcholine) to reform cardiolipin.

Proteins:
Glycerol-3-phosphate O-acyltransferase 2 (GPT2, P36148); Glycerol-3-phosphate O-acyltransferase 1 (SCT1, P32784); acyl-CoA:lyso-phospholipid acyltransferase (ALE1, Q08548); Probable 1-acyl-sn-glycerol-3-phosphate acyltransferase (SLC1, P33333); Lipase 4 (TGL4, P36165); Lysophosphatidic acid:oleoyl-CoA acyltransferase 1 (LOA1, Q06508); Lipase 5 (TGL5, Q12043); CDP-diacylglycerol--glycerol-3-phosphate 3-phosphatidyltransferase (PGS1, P25578); Phosphatidate cytidylyltransferase, mitochondrial (TAM41, P53230); Phosphatidylglycerophosphatase GEP4, mitochondrial (GEP4, P38812); Protein UPS1, mitochondrial (UPS1, Q05776); Mitochondrial distribution and morphology protein 34 (MDM34, P53083); Phosphatidate cytidylyltransferase (CDS1, P38221); Mitochondrial distribution and morphology protein 35 (MDM35, O60200); Maintenance of mitochondrial morphology protein 1 (MMM1, P41800); Mitochondrial distribution and morphology protein 10 (MDM10, P18409); Mitochondrial distribution and morphology protein 12 (MDM12, Q92328); Cardiolipin synthase (CMP-forming) (CRD1, Q07560); lipase Cldp1 (CENPK1137D_3078, N1P9W4); transacylase Taz1p (CENPK1137D_1833, N1NWI7)

Metabolites:
(2E)-Hexadecenoyl-CoA; 1-MLCL(0:0/16:0/16:0/16:0); 1-palmitoylglycerol 3-phosphate; 2-MLCL(16:0/16:0/16:0/0:0); CDP-DG(12:0/15:1(11Z)); CDP-DG(15:1(11Z)/18:1(11Z)); CL(12:0/15:1(11Z)/15:1(11Z)/18:1(11Z)); Coenzyme A; Cytidine monophosphate; Cytidine triphosphate; Glycerol 3-phosphate; Glycerone phosphate; Hydrogen Ion; NADP; NADPH; PA(12:0/15:1(11Z)); PG(16:0/16:0); PGP(16:0/16:0); Palmityl-CoA; Phosphate; Pyrophosphate; Water

Steps:
1. Hydrogen Ion + Glycerone phosphate + NADPH => NADP + Glycerol 3-phosphate
2. (2E)-Hexadecenoyl-CoA + Glycerol 3-phosphate => Coenzyme A + 1-palmitoylglycerol 3-phosphate; catalysed by Glycerol-3-phosphate O-acyltransferase (GPT2, SCT1)
3. Palmityl-CoA + 1-palmitoylglycerol 3-phosphate => Coenzyme A + PA(12:0/15:1(11Z)); catalysed by oleoyl-CoA: lysophosphatidate acyltransferase (LOA1, ALE1, TGL4, SLC1, TGL5)
4. Transport: PA(12:0/15:1(11Z)) [Mitochondrial Outer Membrane] => PA(12:0/15:1(11Z)) [Inner Membrane]; transporter: Ups1/Mdm35p heterodimer (UPS1, MDM35)
5. Transport: PA(12:0/15:1(11Z)) [Endoplasmic Reticulum] => PA(12:0/15:1(11Z)) [Mitochondrial Outer Membrane]; transporter: ERMES COMPLEX (MMM1, MDM12, MDM10, MDM34)
6. Cytidine triphosphate + Hydrogen Ion + PA(12:0/15:1(11Z)) => CDP-DG(12:0/15:1(11Z)) + Pyrophosphate; catalysed by Phosphatidate cytidylyltransferase (CDS1, TAM41); EC 2.7.7.41
7. CDP-DG(12:0/15:1(11Z)) + Glycerol 3-phosphate => Cytidine monophosphate + PGP(16:0/16:0) + Hydrogen Ion; catalysed by CDP-diacylglycerol--glycerol-3-phosphate 3-phosphatidyltransferase (PGS1); EC 2.7.8.5
8. Water + PGP(16:0/16:0) => PG(16:0/16:0) + Phosphate; catalysed by Phosphatidylglycerophosphatase GEP4, mitochondrial (GEP4); EC 3.1.3.27
9. PG(16:0/16:0) + CDP-DG(15:1(11Z)/18:1(11Z)) => Cytidine monophosphate + Hydrogen Ion + CL(12:0/15:1(11Z)/15:1(11Z)/18:1(11Z)); catalysed by Cardiolipin synthase (CMP-forming) (CRD1); EC 2.7.8.41
10. CL(12:0/15:1(11Z)/15:1(11Z)/18:1(11Z)) => CL(12:0/15:1(11Z)/15:1(11Z)/18:1(11Z)) (the change is not specified)
11. CL(12:0/15:1(11Z)/15:1(11Z)/18:1(11Z)) => 1-MLCL(0:0/16:0/16:0/16:0); catalysed by lipase Cldp1 (CENPK1137D_3078)
12. 1-MLCL(0:0/16:0/16:0/16:0) => 2-MLCL(16:0/16:0/16:0/0:0)
13. 2-MLCL(16:0/16:0/16:0/0:0) => 2-MLCL(16:0/16:0/16:0/0:0) (the change is not specified)
14. 2-MLCL(16:0/16:0/16:0/0:0) => CL(12:0/15:1(11Z)/15:1(11Z)/18:1(11Z)); catalysed by transacylase Taz1p (CENPK1137D_1833)

References:
PMID 8196651, PMID 7961476, PMID 15210723, PMID 7476212, PMID 8789261, PMID 9169874, PMID 11544256, PMID 8196765, PMID 24374639, PMID 7608137, PMID 1332308, PMID 8972579, PMID 8203164